Exchange and demand reactions in an organism or community that the file does not name
Subsystem of Automatically generated model for Zebrafish-Brain-het - Zebrafish-Brain-het (SimonLammmm/ad-pd-retinoid), a genome-scale metabolic model of an organism or community that the file does not name. It holds 17 reactions.

Boundary reactions, extracellular space, both ways: O2; L-Lysine; L-Arginine; L-Ascorbate; L-Methionine; L-Phenylalanine; Sucrose; L-Leucine; L-Histidine; L-Valine; L-Threonine; L-Isoleucine; D-Glucosamine; Phosphate; Chtn c; glycogen, structure 2 (glycogenin-1,6-{7[1,4-Glc], 4[1,4-Glc]}).
Boundary reactions, membrane, both ways: Linoleate.